Purine metabolism in an organism or community that the file does not name
Subsystem of M8_S152.asm1 (Gibbons-Lab/2023_cdiff_venturelli), a genome-scale metabolic model of an organism or community that the file does not name. It holds 12 reactions and 8 genes.
The model file names no subsystems; reactions are grouped by the subsystem or pathway that their identifiers have in BiGG, VMH, KEGG or MetaCyc, so a group may be only a fragment of its pathway.

reaction | equation | compartment | EC | gene rule | PMID
AGPOP: DGTP:pyruvate 2-O-phosphotransferase, cytosol | DGDP + H+ + Phosphoenolpyruvate → DGTP + Pyruvate | cytosol | 2.7.1.40 | M8_S152_k141_112_24 | -
ANTDR | ATP + Reduced FMN → DATP + FMN C17H19N4O9P + H2O | cytosol | - | M8_S152_k141_63_2 | -
AP3S | ADP + ATP + 4 H+ → P1,P3-Bis(5-adenosyl) triphosphate + Diphosphate | cytosol | - | M8_S152_k141_67_39 | -
TPHAP | H2O + P1,P3-Bis(5-adenosyl) triphosphate → ADP + AMP + 5 H+ | cytosol | - | - | -
DGNSK: Deoxyguanosine kinase | ATP + Deoxyguanosine → ADP + DGMP + H+ | cytosol | 2.7.1.113, 2.7.1.145, 2.7.1.74 | M8_S152_k141_98_72 | -
GDPDPKE | ATP + GTP + 6 H+ → AMP + PppGpp | cytosol | - | M8_S152_k141_28_27 or M8_S152_k141_91_31 | -
GDTPR | H2O + PppGpp → 8 H+ + Phosphate + Guanosine 3',5'-bis(diphosphate) | cytosol | - | M8_S152_k141_102_119 or M8_S152_k141_91_31 | -
PPGPPDPE | H2O + PppGpp → GTP + 7 H+ + Diphosphate | cytosol | - | M8_S152_k141_28_27 | -
GNNUC: Ribosylpyrimidine nucleosidase | Guanosine + H2O → Guanine + D-Ribose | cytosol | 3.2.2.1, 3.2.2.8 | M8_S152_k141_128_26 | -
R1PI | 2-Deoxy-D-ribose 1-phosphate + 2 H+ ⇌ 2-deoxy-alpha-D-ribose 1-phosphate | cytosol | - | - | -
RNTR2_2 | Reduced FMN + GTP → DGTP + FMN C17H19N4O9P + H2O | cytosol | - | M8_S152_k141_63_2 | -
r0280: DATP:pyruvate O2-phosphotransferase Purine metabolism EC:2.7.1.40 | DADP + H+ + Phosphoenolpyruvate → DATP + Pyruvate | cytosol | 2.7.1.40 | M8_S152_k141_112_24 | -